A KEGG organism pathway
Organism: Chryseobacterium sp. T16E-39 (Prokaryotes > Bacteria > Bacteroidota > Chryseobacterium)
Genes are placed on KEGG's reference pathway by orthology. The organism may not use every step.

## Reaction sequence 1
Step 1: L-Glutamyl-tRNA(Glu) => (S)-4-Amino-5-oxopentanoate. L-Glutamyl-tRNA(Glu) + NADPH + H+ <=> (S)-4-Amino-5-oxopentanoate + tRNA(Glu) + NADP+ (R04109, EC 1.2.1.70). Catalysed by glutamyl-tRNA reductase: hemA (CEY12_15350).
Step 2: (S)-4-Amino-5-oxopentanoate => 5-Aminolevulinate. 5-Aminolevulinate <=> (S)-4-Amino-5-oxopentanoate (R02272, EC 5.4.3.8). Catalysed by glutamate-1-semialdehyde 2,1-aminomutase: hemL (CEY12_08850).
Step 3: 5-Aminolevulinate => Porphobilinogen. 2 5-Aminolevulinate <=> Porphobilinogen + 2 H2O (R00036, EC 4.2.1.24). Catalysed by porphobilinogen synthase: CEY12_09520.
Step 4: Porphobilinogen => Hydroxymethylbilane. 4 Porphobilinogen + H2O <=> Hydroxymethylbilane + 4 Ammonia (R00084, EC 2.5.1.61). Catalysed by hydroxymethylbilane synthase: CEY12_15345.
Step 5: Hydroxymethylbilane => Uroporphyrinogen III. Hydroxymethylbilane <=> Uroporphyrinogen III + H2O (R03165, EC 4.2.1.75). Catalysed by uroporphyrinogen-III synthase: CEY12_15340, CEY12_15730.
Step 6: Uroporphyrinogen III => Precorrin 2. 2 S-Adenosyl-L-methionine + Uroporphyrinogen III <=> 2 S-Adenosyl-L-homocysteine + Precorrin 2 (R03194, EC 2.1.1.107). Catalysed by uroporphyrin-III C-methyltransferase / precorrin-2 dehydrogenase / sirohydrochlorin ferrochelatase: cobA (CEY12_04195).
Step 7: Precorrin 2 => Sirohydrochlorin. Precorrin 2 + NAD+ <=> Sirohydrochlorin + NADH + H+ (R03947, EC 1.3.1.76). Catalysed by uroporphyrin-III C-methyltransferase / precorrin-2 dehydrogenase / sirohydrochlorin ferrochelatase: cobA.
Step 8: Sirohydrochlorin => Siroheme. Siroheme + 2 H+ <=> Fe2+ + Sirohydrochlorin (R02864, EC 4.99.1.4). Catalysed by uroporphyrin-III C-methyltransferase / precorrin-2 dehydrogenase / sirohydrochlorin ferrochelatase: cobA.

## Reaction sequence 2 (genes listed for only part of it)
Step 1: GTP => Formamidopyrimidine nucleoside triphosphate. GTP + H2O <=> Formamidopyrimidine nucleoside triphosphate (R00428, EC 3.5.4.16). Catalysed by GTP cyclohydrolase IA: CEY12_17080.
Step 2: Formamidopyrimidine nucleoside triphosphate => 2,5-Diaminopyrimidine nucleoside triphosphate. Formamidopyrimidine nucleoside triphosphate + H2O <=> 2,5-Diaminopyrimidine nucleoside triphosphate + Formate (R05046, EC 3.5.4.16). Catalysed by GTP cyclohydrolase IA: CEY12_17080.
Step 3: 2,5-Diaminopyrimidine nucleoside triphosphate <=> 2,5-Diamino-6-(5'-triphosphoryl-3',4'-trihydroxy-2'-oxopentyl)-amino-4-oxopyrimidine (R05048, EC 3.5.4.16). Catalysed by GTP cyclohydrolase IA: CEY12_17080.
Step 4: 2,5-Diamino-6-(5'-triphosphoryl-3',4'-trihydroxy-2'-oxopentyl)-amino-4-oxopyrimidine => 7,8-Dihydroneopterin 3'-triphosphate. 7,8-Dihydroneopterin 3'-triphosphate + H2O <=> 2,5-Diamino-6-(5'-triphosphoryl-3',4'-trihydroxy-2'-oxopentyl)-amino-4-oxopyrimidine (R04639, EC 3.5.4.16). Catalysed by GTP cyclohydrolase IA: CEY12_17080.
Step 5: 7,8-Dihydroneopterin 3'-triphosphate => Dihydroneopterin phosphate. Reaction R04638. No gene is listed for this step.
Step 6: Dihydroneopterin phosphate => 7,8-Dihydroneopterin. Reaction R04621. No gene is listed for this step.
Alternative to steps 5-6: 7,8-Dihydroneopterin 3'-triphosphate => 7,8-Dihydroneopterin. 7,8-Dihydroneopterin 3'-triphosphate + 3 H2O <=> 7,8-Dihydroneopterin + 3 Orthophosphate (R04620, EC 3.1.3.1). Catalysed by alkaline phosphatase: CEY12_01800, CEY12_12530.
Step 7: 7,8-Dihydroneopterin => 6-(Hydroxymethyl)-7,8-dihydropterin. 7,8-Dihydroneopterin <=> Glycolaldehyde + 6-(Hydroxymethyl)-7,8-dihydropterin (R03504, EC 4.1.2.25). Catalysed by 7,8-dihydroneopterin aldolase/epimerase/oxygenase: folB (CEY12_10745).
Step 8: 6-(Hydroxymethyl)-7,8-dihydropterin => 6-Hydroxymethyl-7,8-dihydropterin diphosphate. ATP + 6-(Hydroxymethyl)-7,8-dihydropterin <=> AMP + 6-Hydroxymethyl-7,8-dihydropterin diphosphate (R03503, EC 2.7.6.3). Catalysed by 2-amino-4-hydroxy-6-hydroxymethyldihydropteridine diphosphokinase: folK (CEY12_10560).
Step 9: From the product of step 7: 6-(Hydroxymethyl)-7,8-dihydropterin => Dihydropteroate. 6-(Hydroxymethyl)-7,8-dihydropterin + 4-Aminobenzoate <=> Dihydropteroate + H2O (R03066, EC 2.5.1.15). Catalysed by dihydropteroate synthase: folP (CEY12_21055).
Step 10: From the product of step 8: 6-Hydroxymethyl-7,8-dihydropterin diphosphate => Dihydropteroate. 6-Hydroxymethyl-7,8-dihydropterin diphosphate + 4-Aminobenzoate <=> Diphosphate + Dihydropteroate (R03067, EC 2.5.1.15). Catalysed by dihydropteroate synthase: folP.
Step 11: Dihydropteroate => Dihydrofolate. ATP + Dihydropteroate + L-Glutamate <=> ADP + Orthophosphate + Dihydrofolate (R02237, EC 6.3.2.12, 6.3.2.17). Catalysed by dihydrofolate synthase / folylpolyglutamate synthase: CEY12_14740.
Step 12: Dihydrofolate <=> Tetrahydrofolate. Tetrahydrofolate + NAD+ <=> Dihydrofolate + NADH + H+ (R00936, EC 1.5.1.3). Catalysed by dihydrofolate reductase: CEY12_07920, CEY12_17885. Alternatively: Tetrahydrofolate + NADP+ <=> Dihydrofolate + NADPH + H+ (R00939, EC 1.5.1.3). Catalysed by dihydrofolate reductase: CEY12_07920, CEY12_17885.

## Reaction sequence 3
Step 1: UMP <=> UDP. ATP + UMP <=> ADP + UDP (R00158, EC 2.7.4.22). Catalysed by uridylate kinase: CEY12_02725.
Step 2: UDP <=> UTP. ATP + UDP <=> ADP + UTP (R00156, EC 2.7.4.6). Catalysed by nucleoside-diphosphate kinase: CEY12_01955.
Step 3: UTP => CTP. ATP + UTP + Ammonia <=> ADP + Orthophosphate + CTP (R00571, EC 6.3.4.2). Catalysed by CTP synthase: CEY12_11140. Alternatively: ATP + UTP + L-Glutamine + H2O <=> ADP + Orthophosphate + CTP + L-Glutamate (R00573, EC 6.3.4.2). Catalysed by CTP synthase: CEY12_11140.
Step 4: CTP <=> CDP. ATP + CDP <=> ADP + CTP (R00570, EC 2.7.4.6). Catalysed by nucleoside-diphosphate kinase: CEY12_01955.

## Reaction sequence 4
Step 1: L-Aspartate => Iminoaspartate. L-Aspartate + Oxygen <=> Iminoaspartate + Hydrogen peroxide (R00481, EC 1.4.3.16). Catalysed by L-aspartate oxidase: nadB (CEY12_15915).
Step 2: Iminoaspartate => Quinolinate. Quinolinate + 2 H2O + Orthophosphate <=> Iminoaspartate + Glycerone phosphate (R04292, EC 2.5.1.72). Catalysed by quinolinate synthase: CEY12_10710.
Step 3: Quinolinate => Nicotinate D-ribonucleotide. Nicotinate D-ribonucleotide + Diphosphate + CO2 <=> Quinolinate + 5-Phospho-alpha-D-ribose 1-diphosphate (R03348, EC 2.4.2.19). Catalysed by nicotinate-nucleotide pyrophosphorylase (carboxylating): nadC (CEY12_15910).
Step 4: Nicotinate D-ribonucleotide => Deamino-NAD+. ATP + Nicotinate D-ribonucleotide <=> Diphosphate + Deamino-NAD+ (R03005, EC 2.7.7.18). Catalysed by nicotinate-nucleotide adenylyltransferase: CEY12_16915.
Step 5: Deamino-NAD+ => NAD+. ATP + Deamino-NAD+ + Ammonia <=> AMP + Diphosphate + NAD+ (R00189, EC 6.3.1.5). Catalysed by NAD+ synthase: nadE (CEY12_08980).

## Reaction sequence 5
Step 1: L-Valine <=> 3-Methyl-2-oxobutanoic acid. L-Valine + 2-Oxoglutarate <=> 3-Methyl-2-oxobutanoic acid + L-Glutamate (R01214, EC 2.6.1.42). Catalysed by branched-chain amino acid aminotransferase: CEY12_01995, CEY12_02465.
Step 2: 3-Methyl-2-oxobutanoic acid => 2-Dehydropantoate. 5,10-Methylenetetrahydrofolate + 3-Methyl-2-oxobutanoic acid + H2O <=> Tetrahydrofolate + 2-Dehydropantoate (R01226, EC 2.1.2.11). Catalysed by 3-methyl-2-oxobutanoate hydroxymethyltransferase: panB (CEY12_13135).
Step 3: 2-Dehydropantoate => (R)-Pantoate. (R)-Pantoate + NADP+ <=> 2-Dehydropantoate + NADPH + H+ (R02472, EC 1.1.1.169). Catalysed by 2-dehydropantoate 2-reductase: CEY12_05230.
Step 4: New starting compound: L-Aspartate => beta-Alanine. L-Aspartate <=> beta-Alanine + CO2 (R00489, EC 4.1.1.11). Catalysed by aspartate 1-decarboxylase: CEY12_10135.
Step 5: (R)-Pantoate + beta-Alanine => Pantothenate. ATP + (R)-Pantoate + beta-Alanine <=> AMP + Diphosphate + Pantothenate (R02473, EC 6.3.2.1). Catalysed by pantoate--beta-alanine ligase: CEY12_18740.

## Reaction sequence 6
Step 1: Pantothenate => D-4'-Phosphopantothenate. ATP + Pantothenate <=> ADP + D-4'-Phosphopantothenate (R03018, EC 2.7.1.33). Catalysed by type III pantothenate kinase: CEY12_15445.
Step 2: D-4'-Phosphopantothenate => (R)-4'-Phosphopantothenoyl-L-cysteine. CTP + D-4'-Phosphopantothenate + L-Cysteine <=> CMP + Diphosphate + (R)-4'-Phosphopantothenoyl-L-cysteine (R04231, EC 6.3.2.5). Catalysed by phosphopantothenoylcysteine decarboxylase / phosphopantothenate---cysteine ligase: CEY12_13525.
Step 3: (R)-4'-Phosphopantothenoyl-L-cysteine => Pantetheine 4'-phosphate. (R)-4'-Phosphopantothenoyl-L-cysteine <=> Pantetheine 4'-phosphate + CO2 (R03269, EC 4.1.1.36). Catalysed by phosphopantothenoylcysteine decarboxylase / phosphopantothenate---cysteine ligase: CEY12_13525.
Step 4: Pantetheine 4'-phosphate => Dephospho-CoA. ATP + Pantetheine 4'-phosphate <=> Diphosphate + Dephospho-CoA (R03035, EC 2.7.7.3). Catalysed by pantetheine-phosphate adenylyltransferase: CEY12_17915.
Step 5: Dephospho-CoA => CoA. ATP + Dephospho-CoA <=> ADP + CoA (R00130, EC 2.7.1.24). Catalysed by dephospho-CoA kinase: CEY12_11890.

## Reaction sequence 7
Step 1: Pimeloyl-[acyl-carrier protein] => 8-Amino-7-oxononanoate. Pimeloyl-[acyl-carrier protein] + L-Alanine <=> 8-Amino-7-oxononanoate + Acyl-carrier protein + CO2 (R10124, EC 2.3.1.47). Catalysed by 8-amino-7-oxononanoate synthase: CEY12_03495.
Step 2: New starting compound: Pimeloyl-CoA => 8-Amino-7-oxononanoate. Pimeloyl-CoA + L-Alanine <=> 8-Amino-7-oxononanoate + CoA + CO2 (R03210, EC 2.3.1.47). Catalysed by 8-amino-7-oxononanoate synthase: CEY12_03495.
Step 3: 8-Amino-7-oxononanoate => 7,8-Diaminononanoate. S-Adenosyl-L-methionine + 8-Amino-7-oxononanoate <=> S-Adenosyl-4-methylthio-2-oxobutanoate + 7,8-Diaminononanoate (R03231, EC 2.6.1.62). Catalysed by adenosylmethionine---8-amino-7-oxononanoate aminotransferase: bioA (CEY12_03510).
Step 4: 7,8-Diaminononanoate => Dethiobiotin. ATP + 7,8-Diaminononanoate + CO2 <=> ADP + Orthophosphate + Dethiobiotin (R03182, EC 6.3.3.3). Catalysed by dethiobiotin synthetase: bioD (CEY12_03500).
Step 5: Dethiobiotin => Biotin. Dethiobiotin + Sulfur donor + 2 S-Adenosyl-L-methionine + 2 e- + 2 H+ <=> Biotin + 2 L-Methionine + 2 5'-Deoxyadenosine (R01078, EC 2.8.1.6). Catalysed by biotin synthase: bioB (CEY12_03505).

## Reaction sequence 8
Step 1: IMP => N6-(1,2-Dicarboxyethyl)-AMP. GTP + IMP + L-Aspartate <=> GDP + Orthophosphate + N6-(1,2-Dicarboxyethyl)-AMP (R01135, EC 6.3.4.4). Catalysed by adenylosuccinate synthase: CEY12_11980, CEY12_19890.
Step 2: N6-(1,2-Dicarboxyethyl)-AMP => AMP. N6-(1,2-Dicarboxyethyl)-AMP <=> Fumarate + AMP (R01083, EC 4.3.2.2). Catalysed by adenylosuccinate lyase: CEY12_06915.
Step 3: AMP => ADP. ATP + AMP <=> 2 ADP (R00127, EC 2.7.4.3). Catalysed by adenylate kinase: CEY12_19865.
Step 4: ADP => ATP. ATP + NDP <=> ADP + Nucleoside triphosphate (R00331, EC 2.7.4.6). Catalysed by nucleoside-diphosphate kinase: CEY12_01955.

## Reaction sequence 9
Step 1: Octanoyl-[acp] => [Lipoyl-carrier protein E2]-N6-octanoyl-L-lysine. Octanoyl-[acp] + Lipoyl-carrier protein E2 <=> [Lipoyl-carrier protein E2]-N6-octanoyl-L-lysine + Acyl-carrier protein (R12427, EC 2.3.1.181). Catalysed by lipoyl(octanoyl) transferase: CEY12_21825.
Step 2: [Lipoyl-carrier protein E2]-N6-octanoyl-L-lysine => Enzyme N6-(dihydrolipoyl)lysine. [Lipoyl-carrier protein E2]-N6-octanoyl-L-lysine + [Fe-S] cluster scaffold protein carrying a [4Fe-4S]2+ cluster + 2 S-Adenosyl-L-methionine + 2 Reduced [2Fe-2S] ferredoxin + 8 H+ <=> Enzyme N6-(dihydrolipoyl)lysine + [Fe-S] cluster scaffold protein + 2 Hydrogen sulfide + 4 Fe2+ + 2 L-Methionine + 2 5'-Deoxyadenosine + 2 Oxidized [2Fe-2S] ferredoxin (R12423, EC 2.8.1.8). Catalysed by lipoyl synthase: lipA (CEY12_20115).
Step 3: From the substrate of step 1: Octanoyl-[acp] => [Glycine cleavage system H]-N6-octanoyl-L-lysine. Octanoyl-[acp] + Glycine cleavage system H <=> [Glycine cleavage system H]-N6-octanoyl-L-lysine + Acyl-carrier protein (R12428, EC 2.3.1.181). Catalysed by lipoyl(octanoyl) transferase: CEY12_21825.
Step 4: [Glycine cleavage system H]-N6-octanoyl-L-lysine => Dihydrolipoylprotein. [Glycine cleavage system H]-N6-octanoyl-L-lysine + [Fe-S] cluster scaffold protein carrying a [4Fe-4S]2+ cluster + 2 S-Adenosyl-L-methionine + 2 Reduced [2Fe-2S] ferredoxin + 8 H+ <=> Dihydrolipoylprotein + [Fe-S] cluster scaffold protein + 2 Hydrogen sulfide + 4 Fe2+ + 2 L-Methionine + 2 5'-Deoxyadenosine + 2 Oxidized [2Fe-2S] ferredoxin (R12424, EC 2.8.1.8). Catalysed by lipoyl synthase: lipA.

## Reaction sequence 10
Step 1: L-Glutamate => L-Glutamyl-tRNA(Glu). tRNA(Glu) + L-Glutamate + ATP <=> L-Glutamyl-tRNA(Glu) + Diphosphate + AMP (R05578, EC 6.1.1.24). Catalysed by nondiscriminating glutamyl-tRNA synthetase: CEY12_12295.
Step 2: L-Glutamyl-tRNA(Glu) => (S)-4-Amino-5-oxopentanoate. Reaction R04109 (hemA), as in step 1 of reaction sequence 1.
Step 3: (S)-4-Amino-5-oxopentanoate => 5-Aminolevulinate. Reaction R02272 (hemL), as in step 2 of reaction sequence 1.
Step 4: 5-Aminolevulinate => Porphobilinogen. Reaction R00036 (CEY12_09520), as in step 3 of reaction sequence 1.
Step 5: Porphobilinogen => Hydroxymethylbilane. Reaction R00084 (CEY12_15345), as in step 4 of reaction sequence 1.
Step 6: Hydroxymethylbilane => Uroporphyrinogen III. Reaction R03165 (CEY12_15340, CEY12_15730), as in step 5 of reaction sequence 1.
Step 7: Uroporphyrinogen III => Coproporphyrinogen III. Uroporphyrinogen III <=> Coproporphyrinogen III + 4 CO2 (R03197, EC 4.1.1.37). Catalysed by uroporphyrinogen decarboxylase: hemE (CEY12_15335).
Step 8: Coproporphyrinogen III => Protoporphyrinogen IX. Coproporphyrinogen III + 2 S-Adenosyl-L-methionine <=> Protoporphyrinogen IX + 2 CO2 + 2 L-Methionine + 2 5'-Deoxyadenosine (R06895, EC 1.3.98.3). Catalysed by oxygen-independent coproporphyrinogen III oxidase: hemN (CEY12_00310).
Step 9: Protoporphyrinogen IX => Protoporphyrin. Protoporphyrinogen IX + 3 Acceptor <=> Protoporphyrin + 3 Reduced acceptor (R12605, EC 1.3.99.-). Catalysed by protoporphyrinogen IX oxidase: CEY12_21645.
Step 10: Protoporphyrin => Heme. Protoporphyrin + Fe2+ <=> Heme + 2 H+ (R00310, EC 4.98.1.1). Catalysed by protoporphyrin/coproporphyrin ferrochelatase: CEY12_10625.

## Reaction sequence 11 (genes listed for only part of it)
Step 1: GTP => 2,5-Diamino-6-(5-phospho-D-ribosylamino)pyrimidin-4(3H)-one. GTP + 4 H2O <=> Formate + 2,5-Diamino-6-(5-phospho-D-ribosylamino)pyrimidin-4(3H)-one + 2 Orthophosphate (R00425, EC 3.5.4.25). Catalysed by GTP cyclohydrolase II: ribA (CEY12_17230); 3,4-dihydroxy 2-butanone 4-phosphate synthase / GTP cyclohydrolase II: ribB (CEY12_10585).
Step 2: 2,5-Diamino-6-(5-phospho-D-ribosylamino)pyrimidin-4(3H)-one => 5-Amino-6-(5'-phosphoribosylamino)uracil. 2,5-Diamino-6-(5-phospho-D-ribosylamino)pyrimidin-4(3H)-one + H2O <=> 5-Amino-6-(5'-phosphoribosylamino)uracil + Ammonia (R03459, EC 3.5.4.26). Catalysed by diaminohydroxyphosphoribosylaminopyrimidine deaminase / 5-amino-6-(5-phosphoribosylamino)uracil reductase: ribD (CEY12_18145).
Step 3: 5-Amino-6-(5'-phosphoribosylamino)uracil => 5-Amino-6-(5'-phospho-D-ribitylamino)uracil. 5-Amino-6-(5'-phospho-D-ribitylamino)uracil + NADP+ <=> 5-Amino-6-(5'-phosphoribosylamino)uracil + NADPH + H+ (R03458, EC 1.1.1.193). Catalysed by diaminohydroxyphosphoribosylaminopyrimidine deaminase / 5-amino-6-(5-phosphoribosylamino)uracil reductase: ribD.
Step 4: 5-Amino-6-(5'-phospho-D-ribitylamino)uracil => 5-Amino-6-(1-D-ribitylamino)uracil. Reaction R07280. No gene is listed for this step.
Step 5: New starting compound: D-Ribulose 5-phosphate => L-3,4-Dihydroxybutan-2-one 4-phosphate. D-Ribulose 5-phosphate <=> L-3,4-Dihydroxybutan-2-one 4-phosphate + Formate (R07281, EC 4.1.99.12). Catalysed by 3,4-dihydroxy 2-butanone 4-phosphate synthase: ribB (CEY12_11385); 3,4-dihydroxy 2-butanone 4-phosphate synthase / GTP cyclohydrolase II: ribB.
Step 6: 5-Amino-6-(1-D-ribitylamino)uracil + L-3,4-Dihydroxybutan-2-one 4-phosphate => 6,7-Dimethyl-8-(D-ribityl)lumazine. 5-Amino-6-(1-D-ribitylamino)uracil + L-3,4-Dihydroxybutan-2-one 4-phosphate <=> 6,7-Dimethyl-8-(D-ribityl)lumazine + 2 H2O + Orthophosphate (R04457, EC 2.5.1.78). Catalysed by 6,7-dimethyl-8-ribityllumazine synthase: CEY12_15210.
Step 7: 6,7-Dimethyl-8-(D-ribityl)lumazine => Riboflavin. 2 6,7-Dimethyl-8-(D-ribityl)lumazine <=> Riboflavin + 5-Amino-6-(1-D-ribitylamino)uracil (R00066, EC 2.5.1.9). Catalysed by riboflavin synthase: CEY12_12205.
Step 8: Riboflavin => FMN. ATP + Riboflavin <=> ADP + FMN (R00549, EC 2.7.1.26). Catalysed by riboflavin kinase / FMN adenylyltransferase: ribF (CEY12_04630).
Step 9: FMN => FAD. ATP + FMN <=> Diphosphate + FAD (R00161, EC 2.7.7.2). Catalysed by riboflavin kinase / FMN adenylyltransferase: ribF.

## Reaction sequence 12 (genes listed for only part of it)
Step 1: Malonyl-[acyl-carrier protein] => Malonyl-[acp] methyl ester. Reaction R09543. No gene is listed for this step.
Step 2: Malonyl-[acp] methyl ester => 3-Ketoglutaryl-[acp] methyl ester. Malonyl-[acp] methyl ester + Malonyl-[acyl-carrier protein] <=> 3-Ketoglutaryl-[acp] methyl ester + CO2 + Acyl-carrier protein (R10115, EC 2.3.1.179, 2.3.1.41). Catalysed by 3-oxoacyl-[acyl-carrier-protein] synthase I: CEY12_12885; 3-oxoacyl-[acyl-carrier-protein] synthase II: fabF (CEY12_11835), CEY12_12810, fabF (CEY12_15565).
Step 3: 3-Ketoglutaryl-[acp] methyl ester => 3-Hydroxyglutaryl-[acp] methyl ester. 3-Ketoglutaryl-[acp] methyl ester + NADPH + H+ <=> 3-Hydroxyglutaryl-[acp] methyl ester + NADP+ (R10116, EC 1.1.1.100). Catalysed by 3-oxoacyl-[acyl-carrier protein] reductase: CEY12_03520, CEY12_03525, CEY12_12890, fabG (CEY12_14565).
Step 4: 3-Hydroxyglutaryl-[acp] methyl ester => Enoylglutaryl-[acp] methyl ester. 3-Hydroxyglutaryl-[acp] methyl ester <=> Enoylglutaryl-[acp] methyl ester + H2O (R10117, EC 4.2.1.59). Catalysed by 3-hydroxyacyl-[acyl-carrier-protein] dehydratase: CEY12_12765, CEY12_12835.
Step 5: Enoylglutaryl-[acp] methyl ester => Glutaryl-[acp] methyl ester. Enoylglutaryl-[acp] methyl ester + NADPH + H+ <=> Glutaryl-[acp] methyl ester + NADP+ (R10118, EC 1.3.1.10). Catalysed by enoyl-[acyl-carrier protein] reductase I: CEY12_02175.
Step 6: Glutaryl-[acp] methyl ester => 3-Ketopimeloyl-[acp] methyl ester. Glutaryl-[acp] methyl ester + Malonyl-[acyl-carrier protein] <=> 3-Ketopimeloyl-[acp] methyl ester + CO2 + Acyl-carrier protein (R10119, EC 2.3.1.179, 2.3.1.41). Catalysed by 3-oxoacyl-[acyl-carrier-protein] synthase I: CEY12_12885; 3-oxoacyl-[acyl-carrier-protein] synthase II: fabF, CEY12_12810.
Step 7: 3-Ketopimeloyl-[acp] methyl ester => 3-Hydroxypimeloyl-[acp] methyl ester. 3-Ketopimeloyl-[acp] methyl ester + NADPH + H+ <=> 3-Hydroxypimeloyl-[acp] methyl ester + NADP+ (R10120, EC 1.1.1.100). Catalysed by 3-oxoacyl-[acyl-carrier protein] reductase: CEY12_03520, CEY12_03525, CEY12_12890, fabG.
Step 8: 3-Hydroxypimeloyl-[acp] methyl ester => Enoylpimeloyl-[acp] methyl ester. 3-Hydroxypimeloyl-[acp] methyl ester <=> Enoylpimeloyl-[acp] methyl ester + H2O (R10121, EC 4.2.1.59). Catalysed by 3-hydroxyacyl-[acyl-carrier-protein] dehydratase: CEY12_12765, CEY12_12835.
Step 9: Enoylpimeloyl-[acp] methyl ester => Pimeloyl-[acyl-carrier protein] methyl ester. Enoylpimeloyl-[acp] methyl ester + NADPH + H+ <=> Pimeloyl-[acyl-carrier protein] methyl ester + NADP+ (R10122, EC 1.3.1.10). Catalysed by enoyl-[acyl-carrier protein] reductase I: CEY12_02175.
Step 10: Pimeloyl-[acyl-carrier protein] methyl ester => Pimeloyl-[acyl-carrier protein]. Reaction R09725. No gene is listed for this step.

## Reaction sequence 13 (genes listed for only part of it)
Step 1: Sulfur-carrier protein => Adenylyl-[sulfur-carrier protein]. Reaction R07459. No gene is listed for this step.
Step 2: Adenylyl-[sulfur-carrier protein] => Thiocarboxy-[sulfur-carrier protein]. Reaction R07461. No gene is listed for this step.
Step 3: New starting compound: L-Tyrosine => Iminoglycine. L-Tyrosine + S-Adenosyl-L-methionine + Reduced acceptor <=> Iminoglycine + 4-Cresol + 5'-Deoxyadenosine + L-Methionine + Acceptor (R10246, EC 4.1.99.19). Catalysed by 2-iminoacetate synthase: thiH (CEY12_13095).
Step 4: 1-Deoxy-D-xylulose 5-phosphate + Iminoglycine + Thiocarboxy-[sulfur-carrier protein] => 2-[(2R,5Z)-2-Carboxy-4-methylthiazol-5(2H)-ylidene]ethyl phosphate. 1-Deoxy-D-xylulose 5-phosphate + Iminoglycine + Thiocarboxy-[sulfur-carrier protein] <=> 2-[(2R,5Z)-2-Carboxy-4-methylthiazol-5(2H)-ylidene]ethyl phosphate + Sulfur-carrier protein + 2 H2O (R10247, EC 2.8.1.10). Catalysed by thiazole synthase: CEY12_13100.
Step 5: 2-[(2R,5Z)-2-Carboxy-4-methylthiazol-5(2H)-ylidene]ethyl phosphate => 2-(2-Carboxy-4-methylthiazol-5-yl)ethyl phosphate. Reaction R09977. No gene is listed for this step.
Step 6: New starting compound: Aminoimidazole ribotide => 4-Amino-2-methyl-5-(phosphooxymethyl)pyrimidine. Aminoimidazole ribotide + S-Adenosyl-L-methionine <=> 4-Amino-2-methyl-5-(phosphooxymethyl)pyrimidine + 5'-Deoxyadenosine + L-Methionine + Formate + CO (R03472, EC 4.1.99.17). Catalysed by phosphomethylpyrimidine synthase: CEY12_13115.
Step 7: 4-Amino-2-methyl-5-(phosphooxymethyl)pyrimidine => 4-Amino-5-hydroxymethyl-2-methylpyrimidine diphosphate. ATP + 4-Amino-2-methyl-5-(phosphooxymethyl)pyrimidine <=> ADP + 4-Amino-5-hydroxymethyl-2-methylpyrimidine diphosphate (R04509, EC 2.7.4.7). Catalysed by hydroxymethylpyrimidine/phosphomethylpyrimidine kinase: thiD (CEY12_19110).
Step 8: 4-Amino-5-hydroxymethyl-2-methylpyrimidine diphosphate + 2-(2-Carboxy-4-methylthiazol-5-yl)ethyl phosphate => Thiamin monophosphate. 4-Amino-5-hydroxymethyl-2-methylpyrimidine diphosphate + 2-(2-Carboxy-4-methylthiazol-5-yl)ethyl phosphate <=> Thiamin monophosphate + Diphosphate + CO2 (R10712, EC 2.5.1.3). Catalysed by thiamine-phosphate pyrophosphorylase: thiE (CEY12_13105), CEY12_13110, thiE (CEY12_19115).
Step 9: Thiamin monophosphate => Thiamin diphosphate. ATP + Thiamin monophosphate <=> ADP + Thiamin diphosphate (R00617, EC 2.7.4.16). Catalysed by thiamine-monophosphate kinase: thiL (CEY12_14920).

## Reaction sequence 14 (genes listed for only part of it)
Step 1: Chorismate <=> Isochorismate. Reaction R01717. No gene is listed for this step.
Step 2: Isochorismate => 2-Succinyl-5-enolpyruvyl-6-hydroxy-3-cyclohexene-1-carboxylate. Isochorismate + 2-Oxoglutarate <=> 2-Succinyl-5-enolpyruvyl-6-hydroxy-3-cyclohexene-1-carboxylate + CO2 (R08165, EC 2.2.1.9). Catalysed by 2-succinyl-5-enolpyruvyl-6-hydroxy-3-cyclohexene-1-carboxylate synthase: menD (CEY12_13805).
Step 3: 2-Succinyl-5-enolpyruvyl-6-hydroxy-3-cyclohexene-1-carboxylate => (1R,6R)-6-Hydroxy-2-succinylcyclohexa-2,4-diene-1-carboxylate. Reaction R08166. No gene is listed for this step.
Step 4: (1R,6R)-6-Hydroxy-2-succinylcyclohexa-2,4-diene-1-carboxylate => 2-Succinylbenzoate. Reaction R04031. No gene is listed for this step.
Step 5: 2-Succinylbenzoate => 2-Succinylbenzoyl-CoA. ATP + 2-Succinylbenzoate + CoA <=> AMP + Diphosphate + 2-Succinylbenzoyl-CoA (R04030, EC 6.2.1.26). Catalysed by o-succinylbenzoate---CoA ligase: CEY12_11030.
Step 6: 2-Succinylbenzoyl-CoA => 1,4-Dihydroxy-2-naphthoyl-CoA. 2-Succinylbenzoyl-CoA <=> 1,4-Dihydroxy-2-naphthoyl-CoA + H2O (R07263, EC 4.1.3.36). Catalysed by naphthoate synthase: CEY12_04735.
Step 7: 1,4-Dihydroxy-2-naphthoyl-CoA => 1,4-Dihydroxy-2-naphthoate. 1,4-Dihydroxy-2-naphthoyl-CoA + H2O <=> 1,4-Dihydroxy-2-naphthoate + CoA (R07262, EC 3.1.2.28). Catalysed by 1,4-dihydroxy-2-naphthoyl-CoA hydrolase: CEY12_08465.
Step 8: 1,4-Dihydroxy-2-naphthoate + all-trans-Polyprenyl diphosphate => Demethylmenaquinol. all-trans-Polyprenyl diphosphate + 1,4-Dihydroxy-2-naphthoate <=> Demethylmenaquinol + Diphosphate + CO2 (R10757, EC 2.5.1.74). Catalysed by 1,4-dihydroxy-2-naphthoate polyprenyltransferase: menA (CEY12_04730).
Step 9: Demethylmenaquinol => Menaquinol. Demethylmenaquinol + S-Adenosyl-L-methionine <=> Menaquinol + S-Adenosyl-L-homocysteine (R09736, EC 2.1.1.163). Catalysed by demethylmenaquinone methyltransferase / 2-methoxy-6-polyprenyl-1,4-benzoquinol methylase: CEY12_21990.

## Reaction sequence 15 (genes listed for only part of it)
Step 1: Tetrahydrofolate => 5,10-Methylenetetrahydrofolate. 5,10-Methylenetetrahydrofolate + Glycine + H2O <=> Tetrahydrofolate + L-Serine (R00945, EC 2.1.2.1). Catalysed by glycine hydroxymethyltransferase: glyA (CEY12_09815).
Step 2: 5,10-Methylenetetrahydrofolate <=> 5,10-Methenyltetrahydrofolate. 5,10-Methylenetetrahydrofolate + NADP+ <=> 5,10-Methenyltetrahydrofolate + NADPH (R01220, EC 1.5.1.5). Catalysed by methylenetetrahydrofolate dehydrogenase (NADP+) / methenyltetrahydrofolate cyclohydrolase: CEY12_13300.
Step 3: 5,10-Methenyltetrahydrofolate <=> 10-Formyltetrahydrofolate. 5,10-Methenyltetrahydrofolate + H2O <=> 10-Formyltetrahydrofolate + H+ (R01655, EC 3.5.4.9). Catalysed by methylenetetrahydrofolate dehydrogenase (NADP+) / methenyltetrahydrofolate cyclohydrolase: CEY12_13300.
Step 4: 10-Formyltetrahydrofolate => Tetrahydrofolate. Reaction R00943. No gene is listed for this step.

## Further reactions
2-Methoxy-6-all-trans-polyprenyl-1,4-benzoquinol => 5-Methoxy-2-methyl-3-(all-trans-polyprenyl)benzene-1,4-diol. S-Adenosyl-L-methionine + 2-Methoxy-6-all-trans-polyprenyl-1,4-benzoquinol <=> S-Adenosyl-L-homocysteine + 5-Methoxy-2-methyl-3-(all-trans-polyprenyl)benzene-1,4-diol (R09737, EC 2.1.1.201). Catalysed by demethylmenaquinone methyltransferase / 2-methoxy-6-polyprenyl-1,4-benzoquinol methylase: CEY12_21990.
Cob(II)yrinate a,c diamide => Adenosyl cobyrinate a,c diamide. 2 ATP + 2 Cob(II)yrinate a,c diamide + [Reduced NADPH---hemoprotein reductase] <=> 2 Triphosphate + 2 Adenosyl cobyrinate a,c diamide + [Oxidized NADPH---hemoprotein reductase] (R12184, EC 2.5.1.17). Catalysed by cob(I)alamin adenosyltransferase: CEY12_09450.
Coproporphyrin III => Fe-coproporphyrin III. Fe-coproporphyrin III + 2 H+ <=> Coproporphyrin III + Fe2+ (R11329, EC 4.99.1.9). Catalysed by protoporphyrin/coproporphyrin ferrochelatase: CEY12_10625.
D-Fructose 6-phosphate => D-Mannose 6-phosphate. D-Mannose 6-phosphate <=> D-Fructose 6-phosphate (R00772, EC 5.3.1.8). Catalysed by mannose-6-phosphate isomerase: CEY12_15650.
UDP-glucose => UDP-glucuronate. UDP-glucose + H2O + 2 NAD+ <=> UDP-glucuronate + 2 NADH + 2 H+ (R00286, EC 1.1.1.22). Catalysed by UDPglucose 6-dehydrogenase: CEY12_09780, CEY12_16185.
D-Glucuronate => L-Gulonate. L-Gulonate + NADP+ <=> D-Glucuronate + NADPH + H+ (R01481, EC 1.1.1.2). Catalysed by alcohol dehydrogenase (NADP+): CEY12_01600.
L-Gulonate => L-Gulono-1,4-lactone. L-Gulono-1,4-lactone + H2O <=> L-Gulonate (R02933, EC 3.1.1.17). Catalysed by gluconolactonase: CEY12_21440.
2-Oxo-3-hydroxy-4-phosphobutanoate <=> O-Phospho-4-hydroxy-L-threonine. O-Phospho-4-hydroxy-L-threonine + 2-Oxoglutarate <=> 2-Oxo-3-hydroxy-4-phosphobutanoate + L-Glutamate (R05085, EC 2.6.1.52). Catalysed by phosphoserine aminotransferase: CEY12_02045.
3-Amino-2-oxopropyl phosphate => Pyridoxine phosphate. 3-Amino-2-oxopropyl phosphate + 1-Deoxy-D-xylulose 5-phosphate <=> Pyridoxine phosphate + Orthophosphate + 2 H2O (R05838, EC 2.6.99.2). Catalysed by pyridoxine 5-phosphate synthase: CEY12_08385.
Pyridoxine phosphate => Pyridoxal phosphate. Pyridoxine phosphate + Oxygen <=> Hydrogen peroxide + Pyridoxal phosphate (R00278, EC 1.4.3.5). Catalysed by pyridoxamine 5'-phosphate oxidase: pdxH (CEY12_10145).
Thiamin monophosphate => Thiamine. Thiamin monophosphate + H2O <=> Thiamine + Orthophosphate (R02135, EC 3.1.3.1). Catalysed by alkaline phosphatase: CEY12_01800, CEY12_12530.
Thiamine => Thiamin diphosphate. ATP + Thiamine <=> AMP + Thiamin diphosphate (R00619, EC 2.7.6.2). Catalysed by thiamine pyrophosphokinase: CEY12_09445.
L-Glutamine => Carbamoyl phosphate. 2 ATP + L-Glutamine + HCO3- + H2O <=> 2 ADP + Orthophosphate + L-Glutamate + Carbamoyl phosphate (R00575, EC 6.3.5.5). Catalysed by carbamoyl-phosphate synthase large subunit: CEY12_00490; carbamoyl-phosphate synthase small subunit: CEY12_00480.
Carbamoyl phosphate => N-Carbamoyl-L-aspartate. Carbamoyl phosphate + L-Aspartate <=> Orthophosphate + N-Carbamoyl-L-aspartate (R01397, EC 2.1.3.2). Catalysed by aspartate carbamoyltransferase catalytic subunit: CEY12_00475.
N-Carbamoyl-L-aspartate => (S)-Dihydroorotate. (S)-Dihydroorotate + H2O <=> N-Carbamoyl-L-aspartate (R01993, EC 3.5.2.3). Catalysed by dihydroorotase: CEY12_17270.
(S)-Dihydroorotate => Orotate. (S)-Dihydroorotate + Quinone <=> Orotate + Hydroquinone (R01868, EC 1.3.5.2). Catalysed by dihydroorotate dehydrogenase: CEY12_15530.
Orotate + 5-Phospho-alpha-D-ribose 1-diphosphate => Orotidine 5'-phosphate. Orotidine 5'-phosphate + Diphosphate <=> Orotate + 5-Phospho-alpha-D-ribose 1-diphosphate (R01870, EC 2.4.2.10). Catalysed by uridine monophosphate synthetase: CEY12_10820.
Orotidine 5'-phosphate => UMP. Orotidine 5'-phosphate <=> UMP + CO2 (R00965, EC 4.1.1.23). Catalysed by uridine monophosphate synthetase: CEY12_10820.
3-Aminopropanal => beta-Alanine. 3-Aminopropanal + NAD+ + H2O <=> beta-Alanine + NADH + H+ (R00904, EC 1.2.1.3). Catalysed by aldehyde dehydrogenase (NAD+): CEY12_05095, CEY12_05780, CEY12_08195.
8-Amino-7-(carboxyamino)nonanoate => Dethiobiotin. 8-Amino-7-(carboxyamino)nonanoate + ATP <=> Dethiobiotin + ADP + Orthophosphate (R12934, EC 6.3.3.3). Catalysed by dethiobiotin synthetase: bioD.
Chorismate => 4-Amino-4-deoxychorismate. Chorismate + L-Glutamine <=> 4-Amino-4-deoxychorismate + L-Glutamate (R01716, EC 2.6.1.85). Catalysed by para-aminobenzoate synthetase component I: CEY12_13795.
4-Amino-4-deoxychorismate => 4-Aminobenzoate. 4-Amino-4-deoxychorismate <=> 4-Aminobenzoate + Pyruvate (R05553, EC 4.1.3.38). Catalysed by 4-amino-4-deoxychorismate lyase: CEY12_13800.
Phylloquinone => Phylloquinol. Phylloquinone + NADH + H+ <=> Phylloquinol + NAD+ (R03816, EC 1.6.5.2). Catalysed by NAD(P)H dehydrogenase (quinone): CEY12_07965, CEY12_10105; NAD(P)H dehydrogenase (quinone): CEY12_10050.
GTP => 7,8-Dihydroneopterin 3'-triphosphate. GTP + H2O <=> 7,8-Dihydroneopterin 3'-triphosphate + Formate (R00424, EC 3.5.4.16). Catalysed by GTP cyclohydrolase IA: CEY12_17080.
7,8-Dihydroneopterin 3'-triphosphate => 6-Pyruvoyltetrahydropterin. 7,8-Dihydroneopterin 3'-triphosphate <=> 6-Pyruvoyltetrahydropterin + Triphosphate (R04286, EC 4.2.3.12). Catalysed by 6-pyruvoyltetrahydropterin/6-carboxytetrahydropterin synthase: CEY12_10320.
4-Methyl-5-(2-phosphooxyethyl)thiazole + 4-Amino-5-hydroxymethyl-2-methylpyrimidine diphosphate => Thiamin monophosphate. 4-Amino-5-hydroxymethyl-2-methylpyrimidine diphosphate + 4-Methyl-5-(2-phosphooxyethyl)thiazole <=> Diphosphate + Thiamin monophosphate (R03223, EC 2.5.1.3). Catalysed by thiamine-phosphate pyrophosphorylase: thiE, CEY12_13110.
Menaquinone => Menaquinol. Menaquinone + H+ + NADH <=> Menaquinol + NAD+ (R02964, EC 1.6.5.2). Catalysed by NAD(P)H dehydrogenase (quinone): CEY12_07965, CEY12_10105; NAD(P)H dehydrogenase (quinone): CEY12_10050.
NAD+ => NADP+. ATP + NAD+ <=> ADP + NADP+ (R00104, EC 2.7.1.23). Catalysed by NAD+ kinase: CEY12_14835.
Dihydrofolate <=> Folate. Dihydrofolate + NAD+ <=> Folate + NADH + H+ (R02235, EC 1.5.1.3). Catalysed by dihydrofolate reductase: CEY12_07920, CEY12_17885.
Folate => Tetrahydrofolate. Tetrahydrofolate + 2 NAD+ <=> Folate + 2 NADH + 2 H+ (R00937, EC 1.5.1.3). Catalysed by dihydrofolate reductase: CEY12_07920, CEY12_17885.
Tetrahydrofolate <=> THF-L-glutamate. ATP + Tetrahydrofolate + L-Glutamate <=> ADP + Orthophosphate + THF-L-glutamate (R00942, EC 6.3.2.17). Catalysed by dihydrofolate synthase / folylpolyglutamate synthase: CEY12_14740.
Folate => Tetrahydrofolate. Tetrahydrofolate + 2 NADP+ <=> Folate + 2 NADPH + 2 H+ (R00940, EC 1.5.1.3). Catalysed by dihydrofolate reductase: CEY12_07920, CEY12_17885.
Dihydrofolate <=> Folate. Dihydrofolate + NADP+ <=> Folate + NADPH + H+ (R02236, EC 1.5.1.3). Catalysed by dihydrofolate reductase: CEY12_07920, CEY12_17885.
UDP-glucuronate <=> UDP-D-galacturonate (R01385, EC 5.1.3.6). Catalysed by UDP-glucuronate 4-epimerase: CEY12_13840.
Thiamine => 5-(2-Hydroxyethyl)-4-methylthiazole + 4-Amino-5-hydroxymethyl-2-methylpyrimidine. Thiamine + H2O <=> 4-Amino-5-hydroxymethyl-2-methylpyrimidine + 5-(2-Hydroxyethyl)-4-methylthiazole + H+ (R02133, EC 3.5.99.2). Catalysed by thiaminase (transcriptional activator TenA): tenA (CEY12_19105).
4-Amino-5-hydroxymethyl-2-methylpyrimidine => 4-Amino-2-methyl-5-(phosphooxymethyl)pyrimidine. ATP + 4-Amino-5-hydroxymethyl-2-methylpyrimidine <=> ADP + 4-Amino-2-methyl-5-(phosphooxymethyl)pyrimidine (R03471, EC 2.7.1.49). Catalysed by hydroxymethylpyrimidine/phosphomethylpyrimidine kinase: thiD.
5-(2-Hydroxyethyl)-4-methylthiazole => 4-Methyl-5-(2-phosphooxyethyl)thiazole. ATP + 5-(2-Hydroxyethyl)-4-methylthiazole <=> ADP + 4-Methyl-5-(2-phosphooxyethyl)thiazole (R04448, EC 2.7.1.50). Catalysed by hydroxyethylthiazole kinase: CEY12_19120.
Enzyme N6-(dihydrolipoyl)lysine <=> Enzyme N6-(lipoyl)lysine. Enzyme N6-(dihydrolipoyl)lysine + NAD+ <=> Enzyme N6-(lipoyl)lysine + NADH + H+ (R07618, EC 1.8.1.4). Catalysed by dihydrolipoyl dehydrogenase: lpdA (CEY12_00225), lpdA (CEY12_05370), lpdA (CEY12_07210).
L-Methionine => S-Adenosyl-L-methionine. Orthophosphate + Diphosphate + S-Adenosyl-L-methionine <=> ATP + L-Methionine + H2O (R00177, EC 2.5.1.6). Catalysed by S-adenosylmethionine synthetase: CEY12_12985.
Nicotinamide => Nicotinate. Nicotinamide + H2O <=> Nicotinate + Ammonia (R01268, EC 3.5.1.19). Catalysed by nicotinamidase/pyrazinamidase: CEY12_03115.
Nicotinate => Nicotinate D-ribonucleotide. Nicotinate D-ribonucleotide + Diphosphate + ADP + Orthophosphate <=> Nicotinate + 5-Phospho-alpha-D-ribose 1-diphosphate + ATP + H2O + H+ (R01724, EC 6.3.4.21). Catalysed by nicotinate phosphoribosyltransferase: pncB (CEY12_16575).
Cob(I)alamin => Cobamide coenzyme. ATP + Cob(I)alamin <=> Triphosphate + Cobamide coenzyme (R01492, EC 2.5.1.17). Catalysed by cob(I)alamin adenosyltransferase: CEY12_09450.
3-(4-Hydroxyphenyl)pyruvate => Homogentisate. 3-(4-Hydroxyphenyl)pyruvate + Oxygen <=> Homogentisate + CO2 (R02521, EC 1.13.11.27). Catalysed by 4-hydroxyphenylpyruvate dioxygenase: hppD (CEY12_19185).
L-Cysteine => [Enzyme]-S-sulfanylcysteine. [Enzyme]-cysteine + L-Cysteine <=> [Enzyme]-S-sulfanylcysteine + L-Alanine (R07460, EC 2.8.1.7). Catalysed by cysteine desulfurase: CEY12_19985.
7,8-Dihydrobiopterin => Tetrahydrobiopterin. Tetrahydrobiopterin + NADP+ <=> 7,8-Dihydrobiopterin + NADPH + H+ (R11765, EC 1.5.1.3). Catalysed by dihydrofolate reductase: CEY12_07920, CEY12_17885.
THF-polyglutamate <=> THF-polyglutamate. ATP + THF-polyglutamate(n) + L-Glutamate <=> ADP + Orthophosphate + THF-polyglutamate(n+1) (R04241, EC 6.3.2.17). Catalysed by dihydrofolate synthase / folylpolyglutamate synthase: CEY12_14740.

Name of this pathway: Biosynthesis of cofactors - Chryseobacterium sp. T16E-39
KEGG pathway chry01240
Class: Pathway map

## Modules complete in this genome
Tetrahydrofolate biosynthesis, GTP => THF (M00126)
Adenine ribonucleotide biosynthesis, IMP => ADP,ATP (M00049)
Pyrimidine ribonucleotide biosynthesis, UMP => UDP/UTP,CDP/CTP (M00052)
NAD biosynthesis, aspartate => quinolinate => NAD (M00115)
Pantothenate biosynthesis, valine/L-aspartate => pantothenate (M00119)
Coenzyme A biosynthesis, pantothenate => CoA (M00120)
Biotin biosynthesis, pimeloyl-ACP/CoA => biotin (M00123)
Siroheme biosynthesis, glutamyl-tRNA => siroheme (M00846)
Lipoic acid biosynthesis, plants and bacteria, octanoyl-ACP => dihydrolipoyl-E2/H (M00881)
